Glutathione metabolism in an organism or community that the file does not name
Subsystem of 946_or_mb1_mdr_rdr_dp_mb2_lib_bz_fix (JorgeAEP/JorgeEspejel_MasterThesis), a genome-scale metabolic model of an organism or community that the file does not name. It holds 3 reactions and 8 genes.
The model file names no subsystems; reactions are grouped by the subsystem or pathway that their identifiers have in BiGG, VMH, KEGG or MetaCyc, so a group may be only a fragment of its pathway.

reaction | equation | compartment | EC | gene rule | PMID
Glutathione peridoxase | 2 Reduced glutathione + Hydrogen peroxide -> Oxidized glutathione + 2 H2O | cytosol | 1.11.1.9 | DJGOON_01387 or DJGOON_01654 or DJGOON_02033 | -
Glutathione hydralase (periplasmic) | Reduced glutathione + H2O -> Cys Gly + L-Glutamate | cytosol | 3.4.19.13 | DJGOON_03485 | -
5-Oxoproline amidohydrolase (ATP-hydrolysing) (ir) | 5-Oxoproline + ATP + 2 H2O -> ADP + L-Glutamate + H+ + Phosphate | cytosol | 3.5.2.9 | DJGOON_01154 or DJGOON_05086 or (DJGOON_02511 and DJGOON_02512) | -